testExtractMetModel (opencobra/cobratoolbox): Eicosanoid metabolism
Organism: Homo sapiens
17 reactions and 6 genes.

- ATP + CoA + 6,7-dihydro-5-oxo-leukotriene B4 ⇌ AMP + Diphosphate + 5-oxo-12(R)-hydroxy-eicosa-8E,10E,14Z-trienoyl-CoA in the cytosol. RE3335 (EC 6.2.1.3), encoded by ACSL6. PMID 9784915.
- CoA + ATP + 6,7-dihydro-5-oxo-12-epi-leukotriene B ⇌ AMP + Diphosphate + 5-oxo-12(R)-hydroxy-eicosa-8E,10E,14Z-trienoyl-CoA in the mitochondrion. RE3335 (EC 6.2.1.3), encoded by (ACSL4) or (ACSL3) or (ACSL1) or (ACSL5) or (ACSL6). PMID 9784915. IT - fixed proton
- ATP + CoA + 6,7-dihydro-5-oxo-12-epi-leukotriene B ⇌ AMP + Diphosphate + 5-oxo-12(R)-hydroxy-eicosa-8E,10E,14Z-trienoyl-CoA in the endoplasmic reticulum. RE3335 (EC 6.2.1.3), encoded by (SLC27A2) or (ACSL4) or (ACSL3) or (ACSL1) or (ACSL5) or (ACSL6). PMID 9784915. IT - fixed proton
- CoA + ATP + 6,7-dihydro-5-oxo-12-epi-leukotriene B ⇌ AMP + Diphosphate + 5-oxo-12(R)-hydroxy-eicosa-8E,10E,14Z-trienoyl-CoA in the peroxisome. RE3335 (EC 6.2.1.3), encoded by (SLC27A2) or (ACSL4) or (ACSL3) or (ACSL1) or (ACSL5) or (ACSL6). PMID 9784915. IT - fixed proton
- ATP + CoA + 6,7-dihydro-5-oxo-12-epi-leukotriene B ⇌ AMP + Diphosphate + 5-oxo-12(S)-hydroxy-eicosa-8E,10E,14Z-trienoyl-CoA in the cytosol. RE3345 (EC 6.2.1.3), encoded by ACSL6. PMID 9784915. IT - fixed proton
- CoA + ATP + 6,7-dihydro-5-oxo-12-epi-leukotriene B ⇌ AMP + Diphosphate + 5-oxo-12(S)-hydroxy-eicosa-8E,10E,14Z-trienoyl-CoA in the mitochondrion. RE3345 (EC 6.2.1.3), encoded by (ACSL4) or (ACSL3) or (ACSL1) or (ACSL5) or (ACSL6). PMID 9784915. IT - fixed proton
- ATP + CoA + 6,7-dihydro-5-oxo-12-epi-leukotriene B ⇌ AMP + Diphosphate + 5-oxo-12(S)-hydroxy-eicosa-8E,10E,14Z-trienoyl-CoA in the endoplasmic reticulum. RE3345 (EC 6.2.1.3), encoded by (SLC27A2) or (ACSL4) or (ACSL3) or (ACSL1) or (ACSL5) or (ACSL6). PMID 9784915. IT - fixed proton
- CoA + ATP + 6,7-dihydro-5-oxo-12-epi-leukotriene B ⇌ AMP + Diphosphate + 5-oxo-12(S)-hydroxy-eicosa-8E,10E,14Z-trienoyl-CoA in the peroxisome. RE3345 (EC 6.2.1.3), encoded by (SLC27A2) or (ACSL4) or (ACSL3) or (ACSL1) or (ACSL5) or (ACSL6). PMID 9784915. IT - fixed proton
- ATP + CoA + 10,11-dihydro-leukotriene B4 ⇌ AMP + Diphosphate + 10,11-dihydro-LTB4-CoA in the cytosol. RE3446 (EC 6.2.1.3), encoded by ACSL6. PMID 9784915.
- CoA + ATP + 10,11-dihydro-12-epi-leukotriene B4 ⇌ AMP + Diphosphate + 10,11-dihydro-LTB4-CoA in the mitochondrion. RE3446 (EC 6.2.1.3), encoded by (ACSL4) or (ACSL3) or (ACSL1) or (ACSL5) or (ACSL6). PMID 9784915. IT - fixed proton
- ATP + CoA + 10,11-dihydro-12-epi-leukotriene B4 ⇌ AMP + Diphosphate + 10,11-dihydro-LTB4-CoA in the endoplasmic reticulum. RE3446 (EC 6.2.1.3), encoded by (SLC27A2) or (ACSL4) or (ACSL3) or (ACSL1) or (ACSL5) or (ACSL6). PMID 9784915. IT - fixed proton
- CoA + ATP + 10,11-dihydro-12-epi-leukotriene B4 ⇌ AMP + Diphosphate + 10,11-dihydro-LTB4-CoA in the peroxisome. RE3446 (EC 6.2.1.3), encoded by (SLC27A2) or (ACSL4) or (ACSL3) or (ACSL1) or (ACSL5) or (ACSL6). PMID 9784915. IT - fixed proton
- ATP + CoA + 20-carboxy-leukotriene-B4 ⇌ AMP + Diphosphate + 20-CoA-20-oxo-leukotriene B4 in the cytosol. RE3562 (EC 6.2.1.3), encoded by ACSL6. PMID 9784915.
- CoA + ATP + 20-carboxy-leukotriene-B4 ⇌ AMP + Diphosphate + 20-CoA-20-oxo-leukotriene B4 in the mitochondrion. RE3562 (EC 6.2.1.3), encoded by (ACSL4) or (ACSL3) or (ACSL1) or (ACSL5) or (ACSL6). PMID 9784915. IT - fixed proton
- ATP + CoA + 20-carboxy-leukotriene-B4 ⇌ AMP + Diphosphate + 20-CoA-20-oxo-leukotriene B4 in the endoplasmic reticulum. RE3562 (EC 6.2.1.3), encoded by (SLC27A2) or (ACSL4) or (ACSL3) or (ACSL1) or (ACSL5) or (ACSL6). PMID 9784915. IT - fixed proton
- CoA + ATP + 20-carboxy-leukotriene-B4 ⇌ AMP + Diphosphate + 20-CoA-20-oxo-leukotriene B4 in the peroxisome. RE3562 (EC 6.2.1.3), encoded by (SLC27A2) or (ACSL4) or (ACSL3) or (ACSL1) or (ACSL5) or (ACSL6). PMID 9784915. IT - fixed proton
- CoA + ATP + 20-COOH-leukotriene E4 ⇌ AMP + Diphosphate + CoA-20-COOH-LTE4 in the peroxisome. RE3577 (EC 6.2.1.3), encoded by (SLC27A2) or (ACSL4) or (ACSL3) or (ACSL1) or (ACSL5) or (ACSL6). PMID 9784915. IT - fixed proton

Genes: ACSL6, ACSL4, ACSL3, ACSL1, ACSL5, SLC27A2